One subsystem of Path2Models BMID000000142669, a genome-scale metabolic model of Chamaesiphon minutus PCC 6605: 24 reactions and 27 genes.
The model assigns no subsystems; reactions are grouped by the KEGG pathway of their KEGG reaction, so a group may be only a fragment of its pathway. Arrows are two-way because the pipeline did not curate directions.

1. ATP:acetate phosphotransferase, EC 2.7.2.1, 2.7.2.15
   acetyl phosphate(2-) + ADP <=> acetate + ATP  (intracellular)
   Genes: Cha6605_5169

2. ATP:acetate adenylyltransferase, EC 6.2.1.1
   H(+) + acetate + ATP <=> diphosphate(3-) + acetyl AMP  (intracellular)
   Genes: Cha6605_2842

3. acetyl adenylate:CoA acetyltransferase, EC 6.2.1.1
   H(+) + AMP + acetyl-CoA(4-) <=> CoA + acetyl AMP  (intracellular)
   Genes: Cha6605_2842

4. diphosphate:acetate phosphotransferase, EC 2.7.2.12
   acetyl phosphate(2-) + phosphate <=> diphosphate(3-) + acetate  (intracellular)
   Genes: Cha6605_5169

5. Acetate:CoA ligase (ADP-forming), EC 6.2.1.13
   CoA + acetate + ATP <=> acetyl-CoA(4-) + ADP + phosphate  (intracellular)
   Genes: Cha6605_2842

6. acetyl-CoA:enzyme N6-(dihydrolipoyl)lysine S-acetyltransferase, EC 2.3.1.12
   dihydrolipoylprotein + acetyl-CoA(4-) <=> CoA + [Dihydrolipoyllysine-residue acetyltransferase] S-acetyldihydrolipoyllysine  (intracellular)
   Genes: Cha6605_3070 or Cha6605_3355 or Cha6605_3966 or Cha6605_5068

7. R03270, EC 1.2.4.1
   H(+) + [Dihydrolipoyllysine-residue acetyltransferase] S-acetyldihydrolipoyllysine + Thiamine diphosphate <=> 2-Hydroxyethyl-ThPP + Enzyme N6-(lipoyl)lysine  (intracellular)
   Genes: Cha6605_3355 or Cha6605_3966 or Cha6605_3070 or Cha6605_5068

8. pyruvate:thiamin diphosphate acetaldehydetransferase (decarboxylating), EC 1.2.4.1, 2.2.1.6, 4.1.1.1
   H(+) + H(+) + pyruvate + Thiamine diphosphate <=> CO(2) + 2-Hydroxyethyl-ThPP  (intracellular)
   Genes: Cha6605_3355 or Cha6605_3966 or Cha6605_0649 or Cha6605_0680 or Cha6605_0776 or Cha6605_3070 or Cha6605_5068

9. phosphate:oxaloacetate carboxy-lyase (adding phosphate;phosphoenolpyruvate-forming), EC 4.1.1.31
   H(+) + oxaloacetate + phosphate <=> CO(2) + H2O + phosphoenolpyruvate  (intracellular)
   Genes: Cha6605_5443

10. (S)-malate:NAD+ oxidoreductase (decarboxylating), EC 1.1.1.38, 1.1.1.39, 1.1.1.40, 4.1.1.3
   NAD(+) + (S)-malate <=> NADH(2-) + CO(2) + pyruvate  (intracellular)
   Genes: Cha6605_4895

11. pyruvate:ferredoxin 2-oxidoreductase (CoA-acetylating), EC 1.2.7.-, 1.2.7.1
   H(+) + CO(2) + reduced ferredoxin + acetyl-CoA(4-) <=> CoA + oxidized ferredoxin + pyruvate  (intracellular)
   Genes: Cha6605_3070 or Cha6605_3355 or Cha6605_3966 or Cha6605_5068

12. ATP:pyruvate 2-O-phosphotransferase, EC 2.7.1.40
   pyruvate + ATP <=> H(+) + ADP + phosphoenolpyruvate  (intracellular)
   Genes: Cha6605_1128 or Cha6605_3975 or Cha6605_5810 or Cha6605_1084

13. ATP:pyruvate,water phosphotransferase, EC 2.7.9.2
   H2O + pyruvate + ATP <=> 2 H(+) + AMP + phosphoenolpyruvate + phosphate  (intracellular)
   Genes: Cha6605_1084 or Cha6605_1128 or Cha6605_3975

14. NTP:pyruvate O2-phosphotransferase, EC 2.7.1.40
   pyruvate + ribonucleoside triphosphate <=> ribonucleoside diphosphate + phosphoenolpyruvate  (intracellular)
   Genes: Cha6605_1128 or Cha6605_3975 or Cha6605_1084

15. ATP:oxaloacetate carboxy-lyase (transphosphorylating;phosphoenolpyruvate-forming), EC 4.1.1.49
   CO(2) + ADP + phosphoenolpyruvate <=> ATP + oxaloacetate  (intracellular)
   Genes: Cha6605_5443

16. GTP:oxaloacetate carboxy-lyase (adding GTP;phosphoenolpyruvate-forming), EC 4.1.1.32
   H(+) + oxaloacetate + GTP <=> CO(2) + GDP(2-) + phosphoenolpyruvate  (intracellular)
   Genes: Cha6605_5443

17. ITP:oxaloacetate carboxy-lyase (adding ITP; phosphoenolpyruvate-forming), EC 4.1.1.32, 4.1.1.49
   H(+) + CO(2) + phosphoenolpyruvate + IDP <=> ITP(3-) + oxaloacetate  (intracellular)
   Genes: Cha6605_5443

18. (R)-Lactate:NAD+ oxidoreductase, EC 1.1.1.28
   H(+) + NADH(2-) + pyruvate <=> (R)-lactate + NAD(+)  (intracellular)
   Genes: Cha6605_0587 or Cha6605_1126

19. enzyme N6-(dihydrolipoyl)lysine:NAD+ oxidoreductase, EC 1.8.1.4
   H(+) + NADH(2-) + Enzyme N6-(lipoyl)lysine <=> dihydrolipoylprotein + NAD(+)  (intracellular)
   Genes: Cha6605_5068 or Cha6605_3070 or Cha6605_3355 or Cha6605_3966

20. Acetyl-CoA:formate C-acetyltransferase, EC 1.97.1.4, 2.3.1.54
   CoA + pyruvate <=> acetyl-CoA(4-) + formate  (intracellular)
   Genes: Cha6605_3070 or Cha6605_3355 or Cha6605_3966 or Cha6605_5068

21. acetyl-CoA:3-methyl-2-oxobutanoate C-acetyltransferase (thioester-hydrolysing, carboxymethyl-forming), EC 2.3.3.13, 4.1.3.12
   H2O + acetyl-CoA(4-) + 3-methyl-2-oxobutanoate <=> H(+) + CoA + (2S)-2-isopropylmalate(2-)  (intracellular)
   Genes: Cha6605_3165 or Cha6605_5788

22. Acetyl-CoA:carbon-dioxide ligase (ADP-forming), EC 6.4.1.2
   H(+) + malonyl-CoA(5-) + ADP + phosphate <=> acetyl-CoA(4-) + ATP + bicarbonate  (intracellular)
   Genes: Cha6605_3716 or Cha6605_4394 or Cha6605_5377 or Cha6605_5416

23. (R)-S-Lactoylglutathione methylglyoxal-lyase (isomerizing), EC 4.4.1.5
   methylglyoxal + glutathione <=> (R)-S-lactoylglutathionate(1-)  (intracellular)
   Genes: Cha6605_4951

24. Succinate:ubiquinone oxidoreductase, EC 1.3.5.1
   succinate(2-) + Ubiquinone <=> Ubiquinol + fumarate(2-)  (intracellular)
   Genes: Cha6605_4666 or Cha6605_4667 or Cha6605_4668

Genes: Cha6605_3355, Cha6605_3966, Cha6605_0649, Cha6605_0680, Cha6605_0776, Cha6605_3070, Cha6605_5068, Cha6605_1128, Cha6605_3975, Cha6605_5810, Cha6605_1084, Cha6605_3165, Cha6605_5788, Cha6605_5169, Cha6605_5443, Cha6605_4951, Cha6605_0587, Cha6605_1126, Cha6605_4895, Cha6605_2842, Cha6605_3716, Cha6605_4394, Cha6605_5377, Cha6605_5416, Cha6605_4666, Cha6605_4667, Cha6605_4668

Subsystem: Pyruvate metabolism